Carbon fixation in photosynthetic organisms in Verminephrobacter eiseniae (strain EF01-2)
Subsystem of Path2Models BMID000000141883, a genome-scale metabolic model of Verminephrobacter eiseniae (strain EF01-2). It holds 19 reactions and 33 genes.
The model assigns no subsystems; reactions are grouped by the KEGG pathway of their KEGG reaction, so a group may be only a fragment of its pathway. Arrows are two-way because the pipeline did not curate directions.

reaction | equation | compartment | EC | gene rule | PMID
MNXR2184_i: D-fructose-1,6-bisphosphate D-glyceraldehyde-3-phosphate-lyase (glycerone-phosphate-forming) | D-fructofuranose 1,6-bisphosphate(4-) ⇌ D-glyceraldehyde 3-phosphate + glycerone phosphate | intracellular | 4.1.2.13 | fba [Veis_4747] or MetaCyc_GHY5_4801_MONOMER | -
MNXR2549_i: D-glyceraldehyde-3-phosphate:NAD+ oxidoreductase (phosphorylating) | H(+) + NADH(2-) + 3-phosphonato-D-glyceroyl phosphate(4-) ⇌ D-glyceraldehyde 3-phosphate + NAD(+) + phosphate | intracellular | 1.2.1.12, 1.2.1.13, 1.2.1.59 | gap [Veis_0191] or MetaCyc_GHY5_191_MONOMER | -
MNXR5115_i: D-glyceraldehyde-3-phosphate aldose-ketose-isomerase | glycerone phosphate ⇌ D-glyceraldehyde 3-phosphate | intracellular | 5.3.1.1 | tpiA [Veis_2815] or MetaCyc_GHY5_2846_MONOMER | -
MNXR56324_i: Sedoheptulose-7-phosphate:D-glyceraldehyde-3-phosphate glycolaldehyde transferase | sedoheptulose 7-phosphate(2-) + D-glyceraldehyde 3-phosphate ⇌ D-xylulose 5-phosphate(2-) + D-ribose 5-phosphate | intracellular | 2.2.1.1 | tkt [Veis_0192] or VEIS_RS04405 [Veis_0900] or VEIS_RS04410 [Veis_0901] or MetaCyc_GHY5_192_MONOMER | -
MNXR55894_i: D-ribose-5-phosphate aldose-ketose-isomerase | D-ribulose 5-phosphate(2-) ⇌ D-ribose 5-phosphate | intracellular | 5.3.1.20, 5.3.1.6 | rpiA [Veis_1934] or VEIS_RS09990 [Veis_2042] or MetaCyc_GHY5_1955_MONOMER | -
MNXR4653_i: D-Ribulose-5-phosphate 3-epimerase | D-xylulose 5-phosphate(2-) ⇌ D-ribulose 5-phosphate(2-) | intracellular | 5.1.3.1 | rpe [Veis_0587] or MetaCyc_GHY5_589_MONOMER | -
MNXR35646_i: D-Fructose 6-phosphate:D-glyceraldehyde-3-phosphate glycolaldehyde transferase | D-xylulose 5-phosphate(2-) + D-erythrose 4-phosphate(2-) ⇌ D-glyceraldehyde 3-phosphate + beta-D-fructofuranose 6-phosphate(2-) | intracellular | 2.2.1.1 | tkt [Veis_0192] or VEIS_RS04405 [Veis_0900] or VEIS_RS04410 [Veis_0901] or MetaCyc_GHY5_192_MONOMER | -
MNXR2550_i: D-glyceraldehyde-3-phosphate:NADP+ oxidoreductase (phosphorylating) | H(+) + 3-phosphonato-D-glyceroyl phosphate(4-) + NADPH ⇌ NADP(+) + D-glyceraldehyde 3-phosphate + phosphate | intracellular | 1.2.1.13, 1.2.1.59 | gap [Veis_0191] | -
MNXR3471_i: (S)-Malate:NADP+ oxidoreductase(oxaloacetate-decarboxylating) | CO(2) + pyruvate + NADPH ⇌ NADP(+) + (S)-malate | intracellular | 1.1.1.38, 1.1.1.39, 1.1.1.40, 4.1.1.3 | VEIS_RS03945 [Veis_0807] or VEIS_RS08020 [Veis_1646] or MetaCyc_GHY5_3848_MONOMER or MetaCyc_GHY5_4590_MONOMER or MetaCyc_GHY5_1659_MONOMER | -
MNXR3464_i: (S)-malate:NAD+ oxidoreductase | H(+) + NADH(2-) + oxaloacetate ⇌ NAD(+) + (S)-malate | intracellular | 1.1.1.299, 1.1.1.37, 1.1.1.38 | VEIS_RS21060 [Veis_4356] or MetaCyc_GHY5_4404_MONOMER | -
MNXR3470_i: (S)-malate:NAD+ oxidoreductase (decarboxylating) | NAD(+) + (S)-malate ⇌ NADH(2-) + CO(2) + pyruvate | intracellular | 1.1.1.38, 1.1.1.39, 1.1.1.40, 4.1.1.3 | VEIS_RS03945 [Veis_0807] or VEIS_RS08020 [Veis_1646] or MetaCyc_GHY5_809_MONOMER or MetaCyc_GHY5_3848_MONOMER or MetaCyc_GHY5_4590_MONOMER | -
MNXR4381_i: phosphate:oxaloacetate carboxy-lyase (adding phosphate;phosphoenolpyruvate-forming) | H(+) + oxaloacetate + phosphate ⇌ CO(2) + H2O + phosphoenolpyruvate | intracellular | 4.1.1.31 | ppc [Veis_1041] | -
MNXR4383_i: ATP:oxaloacetate carboxy-lyase (transphosphorylating;phosphoenolpyruvate-forming) | CO(2) + ADP + phosphoenolpyruvate ⇌ ATP + oxaloacetate | intracellular | 4.1.1.49 | ppc [Veis_1041] | -
MNXR32641_i: L-Aspartate:2-oxoglutarate aminotransferase | oxaloacetate + L-glutamate ⇌ 2-oxoglutarate + L-aspartate(1-) | intracellular | 2.6.1.1 | VEIS_RS14130 [Veis_2902] or VEIS_RS12955 [Veis_2662] or MetaCyc_GHY5_2850_MONOMER | -
MNXR32635_i: L-Alanine:2-oxoglutarate aminotransferase | pyruvate + L-glutamate ⇌ 2-oxoglutarate + L-alanine zwitterion | intracellular | 2.6.1.2 | VEIS_RS12955 [Veis_2662] or VEIS_RS14130 [Veis_2902] or MetaCyc_GHY5_2690_MONOMER | -
MNXR3468_i: (S)-malate:NADP+ oxidoreductase | H(+) + oxaloacetate + NADPH ⇌ NADP(+) + (S)-malate | intracellular | 1.1.1.299, 1.1.1.82 | VEIS_RS21060 [Veis_4356] or MetaCyc_GHY5_892_MONOMER or MetaCyc_GHY5_3848_MONOMER or MetaCyc_GHY5_4590_MONOMER | -
MNXR39683_i: D-Fructose-1,6-bisphosphate 1-phosphohydrolase | H2O + D-fructofuranose 1,6-bisphosphate(4-) ⇌ beta-D-fructofuranose 6-phosphate(2-) + phosphate | intracellular | 3.1.3.11 | VEIS_RS05640 [Veis_1149] or MetaCyc_GHY5_1160_MONOMER | -
MNXR2186_i: Sedoheptulose 1,7-bisphosphate D-glyceraldehyde-3-phosphate-lyase | D-erythrose 4-phosphate(2-) + glycerone phosphate ⇌ sedoheptulose 1,7-bisphosphate(4-) | intracellular | 4.1.2.-, 4.1.2.13 | fba [Veis_4747] | -
MNXR4189_i: ATP:3-phospho-D-glycerate 1-phosphotransferase | 3-phosphonato-D-glyceroyl phosphate(4-) + ADP ⇌ 3-phospho-D-glycerate + ATP | intracellular | 2.7.2.3 | VEIS_RS19750 [Veis_4078] or MetaCyc_GHY5_4126_MONOMER | -

Genes: fba, MetaCyc_GHY5_4801_MONOMER, gap, MetaCyc_GHY5_191_MONOMER, tpiA, MetaCyc_GHY5_2846_MONOMER, VEIS_RS05640, MetaCyc_GHY5_1160_MONOMER, VEIS_RS19750, MetaCyc_GHY5_4126_MONOMER, VEIS_RS21060, MetaCyc_GHY5_4404_MONOMER, tkt, VEIS_RS04405, VEIS_RS04410, MetaCyc_GHY5_192_MONOMER, rpiA, VEIS_RS09990, MetaCyc_GHY5_1955_MONOMER, rpe, MetaCyc_GHY5_589_MONOMER, VEIS_RS14130, VEIS_RS12955, MetaCyc_GHY5_2850_MONOMER, MetaCyc_GHY5_2690_MONOMER, ppc, VEIS_RS03945, VEIS_RS08020, MetaCyc_GHY5_3848_MONOMER, MetaCyc_GHY5_4590_MONOMER, MetaCyc_GHY5_1659_MONOMER, MetaCyc_GHY5_809_MONOMER, MetaCyc_GHY5_892_MONOMER